One subsystem of humanGEM (SysBioChalmers/EnzymeConstrained_humanModels), a genome-scale metabolic model of Homo sapiens: 120 reactions and 108 genes.

1. HMR_3955, EC 4.2.1.1
   CO2 + H2O => H+ + HCO3-  (cytosol)
   Genes: CA12 or CA2 or CA9 or CA14 or CA6 or CA1 or NAE1 or CA3 or CA4 or CA7 or CA5B or CA5A or CA8 or CA13

2. HMR_8749
   H+ + HCO3- <=> carbonate  (cytosol)

3. HMR_5406, EC 4.2.1.1
   CO2 + H2O <=> carbonate  (cytosol)
   Genes: CA12 or CA2 or CA9 or CA14 or CA6 or CA1 or NAE1 or CA3 or CA4 or CA7 or CA5B or CA5A or CA8 or CA13
   Evidence: PMID 10938543, 11493685, 12713833, 12747791, 14640555, 17259996, 17504134, 17826101, 7011879, 7672338

4. HMR_3984, EC 1.11.1.6
   2 H2O2 => 2 H2O + O2  (peroxisome)
   Genes: CAT or ABTB2
   Evidence: PMID 12054464, 1657986

5. HMR_4201, EC 1.11.1.6, 1.11.1.7
   H2O2 + methanol => formaldehyde + 2 H2O  (cytosol)
   Genes: PRDX6 or EPX or CAT or PXDN or PXDNL or LPO
   Evidence: PMID 12054464

6. HMR_4202, EC 1.1.1.244
   methanol + NAD+ => formaldehyde + H+ + NADH  (cytosol)
   Genes: ADHFE1 or ADH6 or PTGR3 or ADH1A or ADH7 or ADH1B or ADH5 or ADH4 or ADH1C

7. HMR_5127
   NH4+ => H+ + NH3  (cytosol)

8. HMR_5128
   NH4+ => H+ + NH3  (extracellular)

9. HMR_5363, EC 3.6.1.25
   H2O + triphosphate => H+ + Pi + PPi  (cytosol)
   Evidence: PMID 11278456

10. HMR 5409
   carbonate => H+ + HCO3-  (extracellular)

11. HMR_7794
   H2O + PPi => H+ + 2 Pi  (nucleus)
   Genes: LHPP or PPA2 or PRUNE1 or PPA1

12. HMR_8617
   H2O + triphosphate => H+ + Pi + PPi  (mitochondria)

13. HMR_8750
   H+ + HCO3- <=> carbonate  (mitochondria)

14. HMR_8751, EC 4.2.1.1
   CO2 + H2O <=> carbonate  (mitochondria)
   Genes: CA5B or CA5A

15. HMR_8752, EC 1.11.1.7, 1.11.1.8, 1.11.2.2
   H2O2 + methanol => formaldehyde + 2 H2O  (lysosome)
   Genes: MPO or TPO or PRDX6 or EPX or LPO or ENSG00000277603

16. HMR_7741, EC 1.18.1.2
   H+ + NADP+ + 2 reduced ferredoxin <=> NADPH + 2 oxidized ferredoxin  (mitochondria)
   Genes: FDXR

17. R Group Phosphotase 1, EC 3.1.6.8
   ATP + CoA + R Total => AMP + PPi + R Total Coenzyme A  (cytosol)

18. R Group Phosphotase 2
   ATP + CoA + R Total 2 Position => AMP + PPi + R Total 2 Coenzyme A  (cytosol)

19. R Group Phosphotase 3
   ATP + CoA + R Total 3 Position => AMP + PPi + R Total 3 Coenzyme A  (cytosol)

20. Thioredoxin (Ubiquinone 10) Reductase (NADPH), EC 1.8.1.9
   H+ + NADPH + ubiquinone => NADP+ + ubiquinol  (cytosol)
   Genes: TXNRD1
   Evidence: PMID 12435734, 8577704, 8999974

21. Thioredoxin (Ubiquinone 10) Reductase (NADH), EC 1.8.1.9
   H+ + NADH + ubiquinone => NAD+ + ubiquinol  (cytosol)
   Genes: TXNRD1
   Evidence: PMID 12435734, 8577704, 8999974

22. 2-Amino-4-Hydroxy-6- (Erythro-1, 2, 3-Trihydroxypropyl) Dihydropteridine Triphosphate Phosphohydrolase (Alkaline Optimum), EC 3.1.3.1
   3 H2O + 6-[(1S,2R)-1,2-dihydroxy-3-triphosphooxypropyl]-7,8-dihydropterin <=> dihydroneopterin + 2 H+ + 3 Pi  (extracellular)
   Genes: ALPL
   Evidence: PMID 1730777

23. 3, 4-Dihydroxymandelaldehyde:NAD+ Oxidoreductase Tyrosine Metabolism, EC 1.2.1.5
   H2O + NAD+ + 3,4-dihydroxymandelaldehyde <=> 2 H+ + NADH + 3,4-dihydroxymandelate  (mitochondria)
   Genes: ALDH3B1 or ALDH3A1 or ALDH3B2 or ALDH1A3
   Evidence: PMID 10424772, 11958479, 3466164

24. 3, 4-Dihydroxymandelaldehyde:NADP+ Oxidoreductase Tyrosine Metabolism, EC 1.2.1.5
   H2O + NADP+ + 3,4-dihydroxymandelaldehyde => 2 H+ + NADPH + 3,4-dihydroxymandelate  (mitochondria)
   Genes: ALDH3B1 or ALDH3A1 or ALDH3B2 or ALDH1A3
   Evidence: PMID 11790142, 12604221

25. 3-Methoxy-4-Hydroxyphenylacetaldehyde:NAD+ Oxidoreductase Tyrosine Metabolism, EC 1.2.1.5
   H2O + NAD+ + 3-methoxy-4-hydroxyphenylacetaldehyde <=> 2 H+ + NADH + homovanillate  (mitochondria)
   Genes: ALDH3B1 or ALDH3A1 or ALDH3B2 or ALDH1A3
   Evidence: PMID 17379813, 18621017

26. 3-Methoxy-4-Hydroxyphenylacetaldehyde:NADP+ Oxidoreductase Tyrosine Metabolism, EC 1.2.1.5
   H2O + NADP+ + 3-methoxy-4-hydroxyphenylacetaldehyde => 2 H+ + NADPH + homovanillate  (mitochondria)
   Genes: ALDH3B1 or ALDH3A1 or ALDH3B2 or ALDH1A3
   Evidence: PMID 1898068

27. 3-Methoxy-4-Hydroxyphenylglycolaldehyde:NAD+ Oxidoreductase Tyrosine Metabolism, EC 1.2.1.5
   H2O + NAD+ + 3-methoxy-4-hydroxyphenylglycolaldehyde <=> 2 H+ + NADH + vanillylmandelate  (mitochondria)
   Genes: ALDH3B1 or ALDH3A1 or ALDH3B2 or ALDH1A3
   Evidence: PMID 17379813, 18621017

28. 3-Methoxy-4-Hydroxyphenylglycolaldehyde:NADP+ Oxidoreductase Tyrosine Metabolism, EC 1.2.1.5
   H2O + NADP+ + 3-methoxy-4-hydroxyphenylglycolaldehyde => 2 H+ + NADPH + vanillylmandelate  (mitochondria)
   Genes: ALDH3B1 or ALDH3A1 or ALDH3B2 or ALDH1A3
   Evidence: PMID 17379813, 18621017

29. Uroporphyrinogen I Carboxy-Lyase, EC 4.1.1.37
   4 H+ + uroporphyrinogen I <=> 4 CO2 + coproporphyrinogen I  (extracellular)
   Genes: UROD
   Evidence: PMID 17360334

30. Methylsterol Monooxygenase, EC 1.14.13.72
   H+ + NADPH + 2 O2 + 14-demethyllanosterol => 2 H2O + NADP+ + 4alpha-carboxy-4beta-methyl-5alpha-cholesta-8,24-dien-3beta-ol  (endoplasmic reticulum)
   Evidence: PMID 14653780, 6299366, 7430141

31. Hydroxysteroid (17-Beta) Dehydrogenase 7, EC 1.1.1.270
   3 H+ + NADP+ + 3-keto-4-methylzymosterol <=> NADPH + 4alpha-methylzymosterol  (endoplasmic reticulum)
   Genes: HSD17B7
   Evidence: PMID 10544267, 12732193, 12829805

32. Sterol O-Acyltransferase, EC 2.3.1.26
   cholesterol + (2E)-hexadecenoyl-CoA => cholesterol-ester-palmn + CoA  (endoplasmic reticulum)
   Genes: SOAT1 or SOAT2
   Evidence: PMID 2760547, 7822296, 9242919

33. Sterol O-Acyltransferase, EC 2.3.1.26
   cholesterol + gamma-linolenoyl-CoA => cholesterol-ester-linolen + CoA  (endoplasmic reticulum)
   Genes: SOAT1 or SOAT2
   Evidence: PMID 2760547, 7822296, 9242919 Closed in the default model.

34. Glycerol-3-Phosphate 1-O-Acyltransferase, EC 2.3.1.15
   sn-glycerol-3-phosphate + (2E)-hexadecenoyl-CoA => 1-acylglycerol-3P-palmn + CoA  (cytosol)
   Genes: GPAT3 or GPAT4
   Evidence: PMID 12573444, 17170135, 17389595

35. Virtual ReactionPotential Definition, EC 6.2.1.3
   ATP + H2O => ADP + Pi + Adenosine-5'-Triphosphate-Energy  (cytosol)
   Evidence: PMID 17466261 Closed in the default model.

36. Virtual ReactionPotential Definition, EC 6.2.1.3
   ATP + H2O => ADP + Pi + Adenosine-5'-Triphosphate-Energy  (mitochondria)
   Evidence: PMID 17466261 Closed in the default model.

37. Virtual ReactionPotential Definition, EC 6.2.1.3
   NADH => NAD+ + Nadh-Redox-Potential  (endoplasmic reticulum)
   Evidence: PMID 17466261 Closed in the default model.

38. Virtual ReactionPotential Definition, EC 6.2.1.3
   NADH => NAD+ + Nadh-Redox-Potential  (cytosol)
   Evidence: PMID 17466261 Closed in the default model.

39. Virtual ReactionPotential Definition, EC 6.2.1.3
   NADH => NAD+ + Nadh-Redox-Potential  (mitochondria)
   Evidence: PMID 17466261 Closed in the default model.

40. Virtual ReactionPotential Definition, EC 6.2.1.3
   NADH => NAD+ + Nadh-Redox-Potential  (peroxisome)
   Evidence: PMID 17466261 Closed in the default model.

41. Virtual ReactionPotential Definition, EC 6.2.1.3
   NADPH => NADP+ + Nadph-Redox-Potential  (endoplasmic reticulum)
   Evidence: PMID 17466261 Closed in the default model.

42. Virtual ReactionPotential Definition, EC 6.2.1.3
   NADPH => NADP+ + Nadph-Redox-Potential  (cytosol)
   Evidence: PMID 17466261 Closed in the default model.

43. Virtual ReactionPotential Definition, EC 6.2.1.3
   NADPH => NADP+ + Nadph-Redox-Potential  (mitochondria)
   Evidence: PMID 17466261 Closed in the default model.

44. Virtual ReactionPotential Definition, EC 6.2.1.3
   NADPH => NADP+ + Nadph-Redox-Potential  (peroxisome)
   Evidence: PMID 17466261 Closed in the default model.

45. Virtual ReactionPotential Definition, EC 6.2.1.3
   FADH2 => FAD + Fadh-Redox-Potential  (cytosol)
   Evidence: PMID 17466261 Closed in the default model.

46. Virtual ReactionPotential Definition, EC 6.2.1.3
   H+ [mitochondria] => Proton-Gradient [mitochondria] + H+ [inner mitochondria]
   Evidence: PMID 17466261 Closed in the default model.

47. Virtual ReactionPotential Definition
   H+ [cytosol] => H+ [extracellular] + Proton-Gradient [cytosol]
   Evidence: PMID 17466261 Closed in the default model.

48. D-Galactosyl-N-Acetyl-D-Galactosaminyl- (N-Acetylneuraminyl)-D- Galactosyl-D-Glucosylceramide Galactohydrolase, EC 3.2.1.23
   H2O + GM1 => galactose + GM2  (extracellular)
   Genes: GLB1
   Evidence: PMID 12133002, 4475632, 5810070

49. Acyl-CoA Oxidase, EC 1.3.3.6
   butyryl-CoA + ubiquinone => crotonyl-CoA + ubiquinol  (mitochondria)
   Genes: ACOX3 or ACOX1
   Evidence: PMID 17603022, 1774065, 3597357, 6240978, 7876265

50. L-Proline: (Acceptor) Oxidoreductase, EC 2.3.1.21
   proline + ubiquinol => 1-pyrroline-5-carboxylate + 5 H+ + ubiquinone  (mitochondria)
   Genes: PRODH
   Evidence: PMID 18506409 Closed in the default model.

51. Long-Chain-Acyl Coenzyme A Dehydrogenase, EC 2.3.1.86
   gamma-linolenoyl-CoA + 4 H+ + 2 malonyl-CoA + 2 NADPH + 2 O2 => 4 CO2 + 2 CoA + dihomo-gamma-linolenoyl-CoA + 2 H2O + 2 NADP+  (endoplasmic reticulum)

52. Long-Chain-Acyl Coenzyme A Dehydrogenase, EC 2.3.1.86
   CoA + 3-Oxolaur-Cis-5-Enoyl Coenzyme A => (3Z)-dodecenoyl-CoA + acetyl-CoA  (mitochondria)
   Genes: (HADHB and ACAA2) or (ACAA1 and HADHB) Closed in the default model.

53. Dihydrolipoyl Dehydrogenase, EC 1.8.1.4
   H+ + H2O2 + thiocyanate <=> H2O + hypothiocyanite  (extracellular)
   Genes: LPO
   Evidence: PMID 11013238, 9665099

54. Dihydrolipoyl Dehydrogenase, EC 1.8.1.4
   H+ + H2O2 + thiocyanate <=> H2O + hypothiocyanite  (lysosome)
   Genes: MPO or PRDX6
   Evidence: PMID 11013238, 9665099

55. Dihydrolipoyl Dehydrogenase, EC 1.8.1.4
   H+ + H2O2 + thiocyanate <=> H2O + hypothiocyanite  (mitochondria)
   Genes: BCKDHB or DLD or BCKDHA
   Evidence: PMID 11013238, 9665099

56. Dihydrolipoyl Dehydrogenase, EC 1.8.1.4
   H+ + H2O2 + thiocyanate <=> H2O + hypothiocyanite  (nucleus)
   Genes: MPO
   Evidence: PMID 11013238, 9665099

57. RE0936
   H2O + beta-casomorphin <=> isoleucine + beta-casomorphin (1-6)  (extracellular)
   Genes: ACE2
   Evidence: PMID 10969042, 11815627

58. RE0937, EC 3.1.6.2
   H2O + neocasomorphin <=> isoleucine + neocasomorphin (1-5)  (extracellular)
   Genes: ACE2
   Evidence: PMID 10969042, 11815627

59. RE0938
   H2O + apelin-13 <=> phenylalanine + apelin-(1-12)  (extracellular)
   Genes: ACE2
   Evidence: PMID 10969042, 11384769, 11815627

60. Chymase, EC 3.4.21.39
   2 H2O + kinetensin <=> leucine + phenylalanine + kinetensin 1-7  (extracellular)
   Genes: CMA1
   Evidence: PMID 1800960

61. Carboxypeptidase A, EC 3.4.17.1
   H2O + kinetensin <=> leucine + kinetensin 1-8  (extracellular)
   Genes: CPA1 or CPA2 or CPA5 or CPA6
   Evidence: PMID 1800960

62. Carboxypeptidase A, EC 3.4.17.1
   H2O + neuromedin N <=> leucine + neuromedin N(1-4)  (extracellular)
   Genes: CPA1 or CPA2 or CPA5 or CPA6
   Evidence: PMID 1309362

63. Peroxidase, EC 1.11.1.7
   3 H2O2 + 2 Cyanosulfurous Acid Anion => 6 H+ + 2 H2O + 2 sulfite + 2 Cyanate  (cytosol)
   Genes: TPO or PRDX6 or ENSG00000277603
   Evidence: PMID 11013238

64. Peroxidase, EC 1.11.1.7
   3 H2O2 + 2 Cyanosulfurous Acid Anion => 6 H+ + 2 H2O + 2 sulfite + 2 Cyanate  (extracellular)
   Genes: LPO
   Evidence: PMID 11013238

65. Peroxidase, EC 1.11.1.7
   3 H2O2 + 2 Cyanosulfurous Acid Anion => 6 H+ + 2 H2O + 2 sulfite + 2 Cyanate  (lysosome)
   Genes: MPO or PRDX6
   Evidence: PMID 11013238

66. Peroxidase, EC 1.11.1.7
   3 H2O2 + 2 Cyanosulfurous Acid Anion => 6 H+ + 2 H2O + 2 sulfite + 2 Cyanate  (nucleus)
   Genes: MPO
   Evidence: PMID 11013238

67. Neurolysin, EC 3.4.24.16
   H2O + neurotensin <=> neurotensin 1-10 + neurotensin 11-13  (mitochondria)
   Genes: NLN
   Evidence: PMID 11284698, 8869556, 9257187

68. Thimet Oligopeptidase, EC 3.4.24.15
   2 H2O + Dynorphin B <=> dynorphin A-(1-5) + Dynorphin B (10-13) + Dynorphin B (6-9)  (cytosol)
   Evidence: PMID 11284698, 8373360

69. 2',3'-Cyclic-Nucleotide 3'-Phosphodiesterase, EC 3.1.4.37
   H2O + 2,3-cyclic-UMP <=> H+ + 3-UMP  (extracellular)
   Genes: CNP
   Evidence: PMID 12225906

70. Steroid 21-Monooxygenase, EC 1.14.99.10
   H+ + NADH + O2 + allopregnanolone => H2O + NAD+ + 21-hydroxyallopregnanolone  (endoplasmic reticulum)
   Genes: ENSG00000198457 or ENSG00000206338 or CYP21A2 or ENSG00000232414 or ENSG00000233151 or ENSG00000235134
   Evidence: PMID 12376740

71. RE2221
   H+ + NADH + O2 + 8-Dehydrocholesterol => H2O + NAD+ + 27Alpha-Hydroxy-8-Dehydrocholesterol  (cytosol)
   Evidence: PMID 11254748, 12581873

72. RE2221
   H+ + NADH + O2 + 8-Dehydrocholesterol => H2O + NAD+ + 27Alpha-Hydroxy-8-Dehydrocholesterol  (mitochondria)
   Genes: CYP27A1
   Evidence: PMID 11254748, 12581873

73. Tripeptidyl-Peptidase I, EC 3.4.14.9
   H2O + neuromedin B <=> neuromedin B(1-3) + neuromedin B(4-10)  (lysosome)
   Genes: TPP1
   Evidence: PMID 12038963

74. Glucuronosyltransferase, EC 2.4.1.17
   UDP-glucuronate + 3-carboxy-alpha-chromanol => UDP + alpha-CEHC-glucuronide  (endoplasmic reticulum)
   Genes: UGT2B10 or UGT2B28 or UGT2B4 or UGT1A6 or UGT2B7 or UGT2B15 or UGT2B17 or UGT2B11 or UGT1A5 or UGT1A9 or UGT1A1 or UGT1A10 or UGT1A3 or UGT1A7 or UGT1A4 or ENSG00000275190 or ENSG00000277132
   Evidence: PMID 10191290

75. Glucuronosyltransferase, EC 2.4.1.17
   UDP-glucuronate + gamma-carboxyethyl-hydroxychroman => UDP + gamma-CEHC-glucuronide  (endoplasmic reticulum)
   Genes: UGT2B10 or UGT2B28 or UGT2B4 or UGT1A6 or UGT2B7 or UGT2B15 or UGT2B17 or UGT2B11 or UGT1A5 or UGT1A9 or UGT1A1 or UGT1A10 or UGT1A3 or UGT1A7 or UGT1A4 or ENSG00000275190 or ENSG00000277132
   Evidence: PMID 10191290

76. RE2444, EC 2.5.1.18
   H2O + 5-Ht-Moduline <=> L-Leucyl-L-Serine + L-Alanyl-L-Leucine  (cytosol)
   Evidence: PMID 10440096

77. Peptidyl-Dipeptidase A, EC 3.4.15.1
   H2O + N-acetyl-seryl-aspartyl-lysyl-proline <=> N-acetyl-seryl-aspartate + lysyl-proline  (extracellular)
   Genes: ACE2 or ACE
   Evidence: PMID 11244003

78. Quinine 3-Monooxygenase, EC 1.14.13.67
   H+ + NADPH + O2 + Diazepam => formaldehyde + H2O + NADP+ + Nordazepam  (cytosol)
   Evidence: PMID 9586962

79. Quinine 3-Monooxygenase, EC 1.14.13.67
   H+ + NADPH + O2 + Diazepam => H2O + NADP+ + formaldehyde + Nordazepam  (endoplasmic reticulum)
   Genes: CYP3A4
   Evidence: PMID 9586962

80. Peroxidase, EC 1.11.1.7
   chloride + H+ + H2O2 <=> H2O + hypochlorite  (extracellular)
   Genes: LPO
   Evidence: PMID 10753880

81. Peroxidase, EC 1.11.1.7
   H+ + nitrite + hypochlorite <=> H2O + nitryl-chloride  (extracellular)
   Genes: LPO
   Evidence: PMID 9450756

82. Peroxidase, EC 1.11.1.7
   H+ + H2O2 + chloride <=> H2O + hypochlorite  (lysosome)
   Genes: MPO or PRDX6
   Evidence: PMID 10753880

83. Peroxidase, EC 1.11.1.7
   H+ + hypochlorite + nitrite <=> H2O + nitryl-chloride  (lysosome)
   Genes: MPO or PRDX6
   Evidence: PMID 9450756

84. Peroxidase, EC 1.11.1.7
   H+ + H2O2 + chloride <=> H2O + hypochlorite  (nucleus)
   Genes: MPO
   Evidence: PMID 10753880

85. Peroxidase, EC 1.11.1.7
   H+ + hypochlorite + nitrite <=> H2O + nitryl-chloride  (nucleus)
   Genes: MPO
   Evidence: PMID 9450756

86. Beta-Glucuronidase, EC 3.2.1.31
   H2O + gamma-CEHC-glucuronide <=> H+ + glucuronate + gamma-carboxyethyl-hydroxychroman  (extracellular)
   Genes: KL
   Evidence: PMID 10191290

87. Beta-Glucuronidase, EC 3.2.1.31
   H2O + alpha-CEHC-glucuronide <=> H+ + glucuronate + 3-carboxy-alpha-chromanol  (extracellular)
   Genes: KL
   Evidence: PMID 10191290, 10690708, 11087858, 11818531

88. Beta-Glucuronidase, EC 3.2.1.31
   H2O + gamma-CEHC-glucuronide <=> glucuronate + H+ + gamma-carboxyethyl-hydroxychroman  (lysosome)
   Genes: GUSB
   Evidence: PMID 10191290

89. Beta-Glucuronidase, EC 3.2.1.31
   H2O + alpha-CEHC-glucuronide <=> glucuronate + H+ + 3-carboxy-alpha-chromanol  (lysosome)
   Genes: GUSB
   Evidence: PMID 10191290, 10690708, 11087858, 11818531

90. Glucuronosyltransferase, EC 2.4.1.17
   UDP-glucuronate + 2-Hydroxyamino-3,8-Dimethylimidazo[4,5-F]Quinoxaline => H+ + UDP + 2-Hydroxyamino-Meiqx-N2-(Beta-1-Glucosiduronyl)-2-Hydroxyamino-3,8-Dimethylimidazo[4,5-F]Quinoxaline  (cytosol)
   Genes: UGT1A1
   Evidence: PMID 10537291

91. Glucuronosyltransferase, EC 2.4.1.17
   UDP-glucuronate + 2-Hydroxyamino-3,8-Dimethylimidazo[4,5-F]Quinoxaline => H+ + UDP + 2-Hydroxyamino-Meiqx-N2-(Beta-1-Glucosiduronyl)-2-Hydroxyamino-3,8-Dimethylimidazo[4,5-F]Quinoxaline  (endoplasmic reticulum)
   Genes: UGT2B10 or UGT2B28 or UGT2B4 or UGT1A6 or UGT2B7 or UGT2B15 or UGT2B17 or UGT2B11 or UGT1A5 or UGT1A9 or UGT1A1 or UGT1A10 or UGT1A3 or UGT1A7 or UGT1A4 or ENSG00000275190 or ENSG00000277132
   Evidence: PMID 10537291

92. RE2852C
   3 DHA + 5 H+ + 5 O2- => 3 10-peroxy-docosahexaenoate + 4 H2O  (cytosol)
   Evidence: PMID 10694406

93. RE3515, EC 1.14.13.30
   3-(Methylthio)Propionate <=> Methanethiol + Acrylate  (cytosol)
   Evidence: PMID 479166

94. P-Cresol Sulfate Formation from P-Cresol
   PAPS + P-Cresol => PAP + P-Cresol Sulfate  (cytosol)
   Genes: SULT1A1
   Evidence: PMID 19667173, 22306194

95. Indoxyl Formation from Indole
   H2O + NADP+ + Indole => 2 H+ + NADPH + Indoxyl  (cytosol)
   Genes: CYP2E1
   Evidence: PMID 11808865, 12064372, 21343587

96. Indoxyl Sulfate Formation from Indoxyl
   PAPS + Indoxyl => PAP + Indoxyl Sulfate  (cytosol)
   Genes: SULT1A1
   Evidence: PMID 11808865, 12064372, 21343587

97. Band Membrane Protein-Methyltransferase
   SAM + Band Membrane Protein (Universal, Erythrocyte --> 2.1,3,4.1) <=> H+ + SAH + Band Membrane Protein (Methylated, Universal, Erythrocyte -> 2.1,3,4.1)  (cytosol)
   Evidence: PMID 21749716

98. Oxaloacetate Decarboxylase, EC 1.1.1.38, 1.1.1.40, 4.1.1.3
   H+ + OAA => CO2 + pyruvate  (cytosol)

99. Transport of De-Fuc Form of Pa6, Lysosomal
   de-Fuc form of PA6 (wo peptide linkage) [cytosol] <=> de-Fuc form of PA6 (wo peptide linkage) [lysosome]

100. Exchange of 1-Phosphatidyl-1D-Myo-Inositol
   PI pool [extracellular] <=> PI pool [boundary]

101. Exchange of (12S)-12-hydroxyheptadeca-5,8,10-trienoic acid (12S-HHT)
   12(S)-HHT [extracellular] <=> 12(S)-HHT [boundary]

102. Exchange of 5-S-Glutathionyl-L-Dopa
   5-S-glutathionyl-L-dopa [extracellular] <=> 5-S-glutathionyl-L-dopa [boundary]

103. Exchange of 5-S-Cysteinylglycine Dopa
   5-S-Cysteinylglycine Dopa [extracellular] <=> 5-S-Cysteinylglycine Dopa [boundary]

104. Exchange of 5-S-Cysteinyldopa
   5-S-cysteinyldopa [extracellular] <=> 5-S-cysteinyldopa [boundary]

105. Exchange of Galactosyl Glucosyl Ceramide
   Galactosyl Glucosyl Ceramide [extracellular] <=> Galactosyl Glucosyl Ceramide [boundary]

106. Exchange of Gibberellin A1
   GA1 [extracellular] <=> GA1 [boundary]

107. Exchange of Gm1Alpha
   GM1alpha [extracellular] <=> GM1alpha [boundary]

108. Exchange of Gm2Alpha
   GM2alpha [extracellular] <=> GM2alpha [boundary]

109. Exchange of Ganglioside Gm1
   Ganglioside Gm1 [extracellular] <=> Ganglioside Gm1 [boundary]

110. Exchange of N-Acetyl-Beta-D-Galactosaminyl-(1->4)-[Alpha-N-Acetylneuraminosyl-(2->3)]-Beta-D-Galactosyl-Beta-D-Glucosyl-(1<->1)-Ceramide Anion
   N-Acetyl-Beta-D-Galactosaminyl-(1->4)-[Alpha-N-Acetylneuraminosyl-(2->3)]-Beta-D-Galactosyl-Beta-D-Glucosyl-(1<->1)-Ceramide Anion [extracellular] <=> N-Acetyl-Beta-D-Galactosaminyl-(1->4)-[Alpha-N-Acetylneuraminosyl-(2->3)]-Beta-D-Galactosyl-Beta-D-Glucosyl-(1<->1)-Ceramide Anion [boundary]

111. Exchange of Gm1B
   GM1b [extracellular] <=> GM1b [boundary]

112. Exchange of Gd1B
   GD1b [extracellular] <=> GD1b [boundary]

113. Exchange of Gt1B
   GT1b [extracellular] <=> GT1b [boundary]

114. Exchange of Nicotinamide Adenine Dinucleotide - Reduced
   NADH [extracellular] <=> NADH [boundary]

115. NADH:Ferricytochrome-B5 Oxidoreductase, EC 1.6.2.2
   2 ferricytochrome B5 + NADH => 2 ferrocytochrome B5 + H+ + NAD+  (cytosol)
   Genes: CYB5R3 or CYB5R1 or CYB5R2
   Evidence: PMID 2500149, 6841358, 7294831, 8143727

116. Steroyl Coenzyme A, Hydrogen-Donor:Oxygen Oxidoreductase Polyunsaturated Fatty Acid Biosynthesis, EC 1.14.19.1
   2 ferrocytochrome B5 + 2 H+ + O2 + palmitoyl-CoA => 2 ferricytochrome B5 + 2 H2O + palmitoleoyl-CoA  (cytosol)
   Genes: SCD or SCD5
   Evidence: PMID 15907797, 17530838, 18286258

117. Steroyl Coenzyme A, Hydrogen-Donor:Oxygen Oxidoreductase Polyunsaturated Fatty Acid Biosynthesis, EC 1.14.19.1
   2 ferrocytochrome B5 + 2 H+ + O2 + stearoyl-CoA => 2 ferricytochrome B5 + 2 H2O + oleoyl-CoA  (cytosol)
   Genes: SCD or SCD5
   Evidence: PMID 15907797, 17530838, 18286258

118. 2-Deoxyuridine 5-Diphosphate:Oxidized-Thioredoxin 2-Oxidoreductase, EC 1.17.4.1
   dADP + H2O + mitooxidized thioredoxin => ADP + thioredoxin  (mitochondria)
   Genes: RRM2B and RRM1 and RRM2
   Evidence: PMID 5553404, 5671058

119. NADPH:Oxidized-Thioredoxin Oxidoreductase, EC 1.8.1.9
   NADP+ + thioredoxin => H+ + mitooxidized thioredoxin + NADPH  (mitochondria)
   Genes: TXNRD2 or TXNRD1
   Evidence: PMID 5553404, 5671058

120. 2-Deoxyuridine 5-Diphosphate:Oxidized-Thioredoxin 2-Oxidoreductase, EC 1.17.4.1
   dGDP + H2O + mitooxidized thioredoxin => GDP + thioredoxin  (mitochondria)
   Genes: RRM2B and RRM1 and RRM2
   Evidence: PMID 5553404, 5671058

Genes: CA12, CA2, CA9, CA14, CA6, CA1, NAE1, CA3, CA4, CA7, CA5B, CA5A, CA8, CA13, CAT, ABTB2, PRDX6, EPX, PXDN, PXDNL, LPO, ADHFE1, ADH6, PTGR3, ADH1A, ADH7, ADH1B, ADH5, ADH4, ADH1C, LHPP, PPA2, PRUNE1, PPA1, MPO, TPO, ENSG00000277603, FDXR, TXNRD1, CYB5R3, CYB5R1, CYB5R2, SCD, SCD5, ALPL, ALDH3B1, ALDH3A1, ALDH3B2, ALDH1A3, UROD, HSD17B7, SOAT1, SOAT2, GPAT3, GPAT4, GLB1, RRM2B, RRM1, RRM2, TXNRD2, ACOX3, ACOX1, PRODH, HADHB, ACAA2, ACAA1, BCKDHB, DLD, BCKDHA, ACE2, NLN, CNP, ENSG00000198457, ENSG00000206338, CYP21A2, ENSG00000232414, ENSG00000233151, ENSG00000235134, CYP27A1, CMA1, CPA1, CPA2, CPA5, CPA6, TPP1, UGT2B10, UGT2B28, UGT2B4, UGT1A6, UGT2B7, UGT2B15, UGT2B17, UGT2B11, UGT1A5, UGT1A9, UGT1A1, UGT1A10, UGT1A3, UGT1A7, UGT1A4, ENSG00000275190, ENSG00000277132, ACE, CYP3A4, KL, GUSB, SULT1A1, CYP2E1

Subsystem: Miscellaneous